One subsystem of AGORA2 Streptococcus pneumoniae GA07914, a genome-scale metabolic model of Streptococcus pneumoniae GA07914, version 2.01: 21 reactions and 1 gene.

1. oxidoreductase, EC 1.14.13.-
   2-Octaprenyl-3-methyl-6-methoxy-1,4-benzoquinone + NADPH + O2 → H2O + NADP+ + 2-Octaprenyl-3-methyl-5-hydroxy-6-methoxy-1,4-benzoquinone  (cytosol)

2. 3-demethylubiquinone-9 3-o-methyltransferase, EC 2.1.1.64
   S-Adenosyl-L-methionine + 2-Octaprenyl-3-methyl-5-hydroxy-6-methoxy-1,4-benzoquinone ⇌ S-Adenosyl-L-homocysteine + Ubiquinone-8  (cytosol)

3. S-adenosylmethione:2-demthylmenaquinone methyltransferase (menaquinone 7), reversed, EC 2.1.1.163
   S-Adenosyl-L-homocysteine + H+ + Menaquinone 7 → 2-Demethylmenaquinone 7 + S-Adenosyl-L-methionine  (cytosol)

4. 1,4-dihydroxy-2-naphthoate polyprenyltransferase, EC 2.5.1.74
   2-Demethylmenaquinone 7 + CO2 + NADH + Diphosphate → 1,4-Dihydroxy-2-naphthoate + all-trans-Heptaprenyl diphosphate + NAD+  (cytosol)

5. 1,4-dihydroxy-2-naphthoate octaprenyltransferase, EC 2.5.1.74
   1,4-Dihydroxy-2-naphthoate + H+ + all-trans-Octaprenyl diphosphate → 2-Demethylmenaquinol 8 + CO2 + Diphosphate  (cytosol)

6. S-adenosylmethione:2-demthylmenaquinone methyltransferase (menaquinone 8)
   2-Demethylmenaquinone 8 + S-Adenosyl-L-methionine ⇌ S-Adenosyl-L-homocysteine + H+ + Menaquinone 8  (cytosol)
   Genes: 760756.3.1433.peg

7. 3-Dimethylubiquinonol 3-methyltransferase, EC 2.1.1.64
   2-Octaprenyl-3-methyl-5-hydroxy-6-methoxy-1,4-benzoquinol + S-Adenosyl-L-methionine → S-Adenosyl-L-homocysteine + H+ + Ubiquinol-8  (cytosol)

8. 2-octaprenyl-6-hydroxyphenol methylase, EC 2.1.1.222, 2.1.1.64
   2-Octaprenyl-6-hydroxyphenol + S-Adenosyl-L-methionine → 2-Octaprenyl-6-methoxyphenol + S-Adenosyl-L-homocysteine + H+  (cytosol)

9. 2-octaprenyl-6-methoxyphenol hydroxylase, EC 1.14.13.-
   2-Octaprenyl-6-methoxyphenol + O2 → 2-Octaprenyl-6-methoxy-1,4-benzoquinone + H2O  (cytosol)

10. 2-octaprenyl-6-methoxyphenol hydroxylase (anaerobic), EC 1.14.13.-
   2-Octaprenyl-6-methoxyphenol + 2 ATP + 3 H2O + NAD+ → 2-Octaprenyl-6-methoxy-1,4-benzoquinol + 2 ADP + 3 H+ + NADH + 2 phosphate  (cytosol)

11. 2-Octaprenyl-6-methoxy-benzoquinol methylase, EC 2.1.1.201
   2-Octaprenyl-6-methoxy-1,4-benzoquinol + S-Adenosyl-L-methionine → 2-Octaprenyl-3-methyl-6-methoxy- 1,4-benzoquinol + S-Adenosyl-L-homocysteine + H+  (cytosol)

12. 2-Octaprenyl-3-methyl-6-methoxy-1,4-benzoquinol hydroxylase (anaerobic), EC 1.14.13.-
   2-Octaprenyl-3-methyl-6-methoxy- 1,4-benzoquinol + 2 ATP + 3 H2O + NAD+ → 2-Octaprenyl-3-methyl-5-hydroxy-6-methoxy-1,4-benzoquinol + 2 ADP + 3 H+ + NADH + 2 phosphate  (cytosol)

13. Chorismate pyruvate lyase, EC 4.1.3.40
   chorismate → 4-hydroxybenzoate + Pyruvate  (cytosol)

14. Hydroxybenzoate octaprenyltransferase, EC 2.5.1.39
   4-hydroxybenzoate + all-trans-Octaprenyl diphosphate → 3-Octaprenyl-4-hydroxybenzoate + Diphosphate  (cytosol)

15. Octaprenyl-hydroxybenzoate decarboxylase, EC 4.1.1.-
   3-Octaprenyl-4-hydroxybenzoate + H+ → 2-Octaprenylphenol + CO2  (cytosol)

16. 2-Octaprenylphenol hydroxylase (anaerobic)
   2-Octaprenylphenol + 2 ATP + 3 H2O + NAD+ → 2-Octaprenyl-6-hydroxyphenol + 2 ADP + 3 H+ + NADH + 2 phosphate  (cytosol)

17. 2 succinyl 6 hydroxy 2 4 cyclohexadiene 1 carboxylate synthase, EC 4.2.99.20, 2.2.1.9
   2-Oxoglutarate + H+ + Isochorismate ⇌ 2-Succinyl-6-hydroxy-2,4-cyclohexadiene-1-carboxylate + CO2 + Pyruvate  (cytosol)

18. O-succinylbenzoate-CoA synthase, EC 4.2.1.-
   2-Succinyl-6-hydroxy-2,4-cyclohexadiene-1-carboxylate → H2O + o-Succinylbenzoate  (cytosol)

19. o-succinylbenzoate-CoA ligase, EC 6.2.1.26
   ATP + CoA + o-Succinylbenzoate → AMP + Diphosphate + O-Succinylbenzoyl-CoA  (cytosol)

20. naphthoate synthase, EC 4.1.3.36
   O-Succinylbenzoyl-CoA → CoA + 1,4-Dihydroxy-2-naphthoate  (cytosol)

21. isochorismate synthase, EC 5.4.99.6
   chorismate ⇌ Isochorismate  (cytosol)

Subsystem: Ubiquinone and other terpenoid-quinone biosynthesis